output (mishakula-group/BioEMMA_article): resorcinol degradation
Organism: an organism or community that the file does not name
3 reactions and 8 genes.

1. 3-oxoadipate:NAD+ oxidoreductase (rxn02141_c0), EC 1.3.1.32
   H+ + NADH + Maleylacetate => NAD + 3-Oxoadipate  (cytosol)
   Genes: GJPNBCKF_00715 or GJPNBCKF_02933 or GJPNBCKF_03039 or GJPNBCKF_03333 or GJPNBCKF_03409 or GJPNBCKF_03979 or GJPNBCKF_04011 or GJPNBCKF_04182
   KEGG R02988; MetaNetX MNXR107871

2. 3-oxoadipate:NADP+ oxidoreductase (rxn02142_c0), EC 1.3.1.32
   H+ + NADPH + Maleylacetate => NADP + 3-Oxoadipate  (cytosol)
   Genes: GJPNBCKF_00715 or GJPNBCKF_02933 or GJPNBCKF_03039 or GJPNBCKF_03333 or GJPNBCKF_03409 or GJPNBCKF_03979 or GJPNBCKF_04011 or GJPNBCKF_04182
   KEGG R02989; MetaNetX MNXR107872

3. maleylacetate reductase (rxn16086_c0), EC 1.3.1.32
   H+ + NADH + 5-Methylmaleylacetate => NAD + 2-Methyl-3-oxoadipate  (cytosol)
   Genes: GJPNBCKF_00715 or GJPNBCKF_02933 or GJPNBCKF_03039 or GJPNBCKF_03333 or GJPNBCKF_03409 or GJPNBCKF_03979 or GJPNBCKF_04011 or GJPNBCKF_04182